One subsystem of 119857.297 (emmamglass/PATHGENN), a genome-scale metabolic model of Francisella tularensis subsp. holarctica: 18 reactions and 22 genes.
The model file names no subsystems; reactions are grouped by the subsystem or pathway that their identifiers have in BiGG, VMH, KEGG or MetaCyc, so a group may be only a fragment of its pathway.
Identifiers like ftl:FTL_0173 are KEGG genes, often of other species, which seem to stand in for this genome's matching genes.

1. Shikimate 5-Dehydrogenase, EC 1.1.1.25, 1.1.1.282
   Shikimate + NADP <=> 3-Dehydroshikimate + NADPH + H+  (cytosol)
   Genes: ftl:FTL_0173 or ftl:FTL_0481

2. 3-DEHYDROQUINATE-DEHYDRATASE-RXN, EC 4.2.1.10
   5-Dehydroquinate <=> H2O + 3-Dehydroshikimate  (cytosol)
   Genes: ftu:FTT_0471

3. L-Arogenate hydro-lyase (decarboxylating), EC 4.2.1.51, 4.2.1.91
   Pretyrosine + H+ => L-Phenylalanine + H2O + CO2  (cytosol)
   Genes: fth:FTH_0181 or ftl:FTL_1336

4. Dahpsyn-Rxn.N, EC 2.5.1.54, 4.1.2.15
   D-Erythrose4-phosphate + H2O + Phosphoenolpyruvate => DAHP + Phosphate  (cytosol)
   Genes: ftl:FTL_1240

5. 3-Dehydroquinate-Synthase-Rxn.D, EC 4.2.3.4
   DAHP => Phosphate + 5-Dehydroquinate  (cytosol)
   Genes: fth:FTH_0795

6. ATP:shikimate 3-phosphotransferase, EC 2.7.1.71
   ATP + Shikimate <=> ADP + H+ + 3-phosphoshikimate  (cytosol)
   Genes: ftl:FTL_0801

7. 3-Phosphoshikimate 1-Carboxyvinyltransferase, EC 2.5.1.19
   3-phosphoshikimate + Phosphoenolpyruvate => Phosphate + 5-O--1-Carboxyvinyl-3-phosphoshikimate  (cytosol)
   Genes: ftl:FTL_0852

8. Chorismate Synthase, EC 4.2.3.5
   5-O--1-Carboxyvinyl-3-phosphoshikimate => Phosphate + Chorismate  (cytosol)
   Genes: ftl:FTL_0377

9. ANS, EC 4.1.3.27
   L-Glutamine + Chorismate => Pyruvate + L-Glutamate + Anthranilate + H+  (cytosol)
   Genes: ftq:RO31_2143 or ftl:FTL_1966 or fth:FTH_1236

10. ANPRT, EC 2.4.2.18
   Anthranilate + PRPP => N-5-phosphoribosyl-anthranilate + PPi + H+  (cytosol)
   Genes: fth:FTH_1881 or daa:AKL17_1428

11. Pra Isomerase, EC 5.3.1.24
   N-5-phosphoribosyl-anthranilate <=> 1-(2-carboxyphenylamino)-1-deoxyribulose 5-phosphate  (cytosol)
   Genes: ftl:FTL_1958

12. 1-(2-Carboxyphenylamino)-1-deoxy-D-ribulose-5-phosphate, EC 4.1.1.48
   1-(2-carboxyphenylamino)-1-deoxyribulose 5-phosphate + H+ => Indoleglycerol phosphate + H2O + CO2  (cytosol)
   Genes: ftl:FTL_1958

13. (1S,2R)-1-C-(Indol-3-Yl)Glycerol 3-Phosphate D-Glyceraldehyde-3-Phosphate-Lyase, EC 4.1.2.8, 4.2.1.20
   Indoleglycerol phosphate <=> Glyceraldehyde3-phosphate + indol  (cytosol)
   Genes: ftl:FTL_0099 or ftl:FTL_0098

14. L-Serine hydro-lyase (adding indoleglycerol-phosphate), EC 4.2.1.122, 4.2.1.20
   L-Serine + indol => L-Tryptophan + H2O  (cytosol)
   Genes: ftl:FTL_0099 or ftl:FTL_0098

15. Chorismate Pyruvate-Lyase (Amino-Accepting; Anthranilate-Forming), EC 4.1.3.27
   NH3 + Chorismate => H2O + Pyruvate + H+ + Anthranilate  (cytosol)
   Genes: ftq:RO31_2143 or ftl:FTL_1966 or fth:FTH_1236

16. Chorismate Mutase, EC 5.4.99.5
   Chorismate => Prephenate  (cytosol)
   Genes: fcn:FN3523_0030 or mmh:Mmah_1023 or fth:FTH_0326

17. Prephenate Dehydratase, EC 4.2.1.51, 4.2.1.91
   Prephenate + H+ => Phenylpyruvate + H2O + CO2  (cytosol)
   Genes: fth:FTH_0181 or ftl:FTL_1336

18. Prephenate Dehydrogenase, EC 1.3.1.12
   NAD + Prephenate => NADH + CO2 + p-hydroxyphenylpyruvate  (cytosol)
   Genes: tfo:BFO_1679

Subsystem: Phenylalanine, tyrosine and tryptophan biosynthesis